Biotin metabolism in Bifidobacterium adolescentis (strain ATCC 15703 / DSM 20083 / NCTC 11814 / E194a)
Subsystem of Path2Models BMID000000141981, a genome-scale metabolic model of Bifidobacterium adolescentis (strain ATCC 15703 / DSM 20083 / NCTC 11814 / E194a). It holds 4 reactions and 2 genes.
The model assigns no subsystems; reactions are grouped by the KEGG pathway of their KEGG reaction, so a group may be only a fragment of its pathway. Arrows are two-way because the pipeline did not curate directions.

reaction | equation | compartment | EC | gene rule | PMID
MNXR48741_i: Biotinyl-5'-AMP:apo-[carboxylase] ligase (AMP-forming) | H(+) + AMP + Holo-[carboxylase] <=> biotinyl-5'-AMP + Apo-[carboxylase] | intracellular | 6.3.4.10, 6.3.4.11, 6.3.4.15, 6.3.4.9 | BAD_RS01340 | -
MNXR934_i: biotin:CoA ligase (AMP-forming) | H(+) + ATP + biotin <=> diphosphate(3-) + biotinyl-5'-AMP | intracellular | 6.2.1.11, 6.3.4.10, 6.3.4.11, 6.3.4.15, 6.3.4.9 | BAD_RS01340 | -
MNXR61368_i: 3-hydroxyglutaryl-[acp]-methyl-ester:NADP+ oxidoreductase | H(+) + NADPH + 3-Ketoglutaryl-[acp] methyl ester <=> NADP(+) + 3-Hydroxyglutaryl-[acp] methyl ester | intracellular | 1.1.1.100 | BAD_RS05000 | -
MNXR61372_i: 3-hydroxypimeloyl-[acp]-methyl-ester:NADP+ oxidoreductase | H(+) + NADPH + 3-Ketopimeloyl-[acp] methyl ester <=> NADP(+) + 3-Hydroxypimeloyl-[acp] methyl ester | intracellular | 1.1.1.100 | BAD_RS05000 | -

Genes: BAD_RS01340, BAD_RS05000